Model Exported from COBRA Toolbox (emilpaulitz/PCM): MetaCyc:tetrahydrofolate biosynthesis II
Organism: an organism or community that the file does not name
7 reactions and 8 genes.

- Glutamine + H+, proton + Chorismate + 10.8563 prot_G00532 => Glutamate + 4-Amino-4-deoxychorismate in the chloroplast. chorismate:L-glutamine aminotransferase; 2.6.1.85, encoded by ATTanz_1_2G28430.
- 4-Amino-4-deoxychorismate + 0.418004 prot_A0A1I9LMN9 + 0.371561 prot_G00496 + 0.192405 prot_Q9FJM5 + 0.167423 prot_Q9FXK1 => Pyruvate + H+, proton + 4-Aminobenzoate; p-ABA in the chloroplast. 4-amino-4-deoxychorismate pyruvate-lyase; 4.1.3.38, encoded by ATTanz_1_2G29160 and At1g24807 and At3g55870 and At5g57890.
- 4-Amino-4-deoxychorismate + 0.371629 prot_A0A1I9LMN9 + 0.330338 prot_G00496 + 0.139302 prot_Q9FE37 + 0.171059 prot_Q9FJM5 => Pyruvate + H+, proton + 4-Aminobenzoate; p-ABA in the chloroplast. 4-amino-4-deoxychorismate pyruvate-lyase; 4.1.3.38, encoded by ATTanz_1_2G29160 and At1g24909 and At3g55870 and At5g57890.
- 4-Amino-4-deoxychorismate + 1.26601 prot_A0A1I9LMN9 + 1.12535 prot_G00496 + 0.58541 prot_Q42565 + 0.582739 prot_Q9FJM5 => Pyruvate + H+, proton + 4-Aminobenzoate; p-ABA in the chloroplast. 4-amino-4-deoxychorismate pyruvate-lyase; 4.1.3.38, encoded by ATTanz_1_2G29160 and At1g25220 and At3g55870 and At5g57890.
- 4-Amino-4-deoxychorismate + 0.371561 prot_G00496 + 0.42079 prot_P32068 + 0.192405 prot_Q9FJM5 + 0.167423 prot_Q9FXK1 => Pyruvate + H+, proton + 4-Aminobenzoate; p-ABA in the chloroplast. 4-amino-4-deoxychorismate pyruvate-lyase; 4.1.3.38, encoded by ATTanz_1_2G29160 and At1g24807 and At5g05730 and At5g57890.
- 4-Amino-4-deoxychorismate + 0.330338 prot_G00496 + 0.374106 prot_P32068 + 0.139302 prot_Q9FE37 + 0.171059 prot_Q9FJM5 => Pyruvate + H+, proton + 4-Aminobenzoate; p-ABA in the chloroplast. 4-amino-4-deoxychorismate pyruvate-lyase; 4.1.3.38, encoded by ATTanz_1_2G29160 and At1g24909 and At5g05730 and At5g57890.
- 4-Amino-4-deoxychorismate + 1.12535 prot_G00496 + 1.27445 prot_P32068 + 0.58541 prot_Q42565 + 0.582739 prot_Q9FJM5 => Pyruvate + H+, proton + 4-Aminobenzoate; p-ABA in the chloroplast. 4-amino-4-deoxychorismate pyruvate-lyase; 4.1.3.38, encoded by ATTanz_1_2G29160 and At1g25220 and At5g05730 and At5g57890.